# Purine metabolism - Rhodococcus sp. SGAir0479
KEGG pathway rhsq00230
Organism: Rhodococcus sp. SGAir0479 (Prokaryotes > Bacteria > Actinomycetota > Rhodococcus)
Projected from a reference pathway through KEGG orthologs, so not all of it need apply to this organism.
Only part of this genome's gene assignments is listed here.
Class: Metabolism > Nucleotide metabolism

[Guanine ribonucleotide biosynthesis, IMP => GDP,GTP (module M00050, partly present)]
1. IMP => Xanthosine 5'-phosphate. IMP + NAD+ + H2O <=> Xanthosine 5'-phosphate + NADH + H+ (R01130, EC 1.1.1.205). Catalysed by IMP dehydrogenase: E7742_13420.
2. Xanthosine 5'-phosphate => GMP. ATP + Xanthosine 5'-phosphate + Ammonia <=> AMP + Diphosphate + GMP (R01230, EC 6.3.5.2). Catalysed by GMP synthase (glutamine-hydrolysing): guaA (E7742_13410). Alternatively: ATP + Xanthosine 5'-phosphate + L-Glutamine + H2O <=> AMP + Diphosphate + GMP + L-Glutamate (R01231, EC 6.3.5.2). Catalysed by GMP synthase (glutamine-hydrolysing): guaA.
3. GMP <=> GDP. Reaction R00332.
4. GDP <=> GTP. Reaction R00330.

[Further reactions]
- 5'-Phosphoribosyl-N-formylglycinamide => 2-(Formamido)-N1-(5'-phosphoribosyl)acetamidine. ATP + 5'-Phosphoribosyl-N-formylglycinamide + L-Glutamine + H2O <=> ADP + Orthophosphate + 2-(Formamido)-N1-(5'-phosphoribosyl)acetamidine + L-Glutamate (R04463, EC 6.3.5.3). Catalysed by phosphoribosylformylglycinamidine synthase subunit PurS: purS (E7742_00245); phosphoribosylformylglycinamidine synthase subunit PurQ / glutaminase: purQ (E7742_00250); phosphoribosylformylglycinamidine synthase subunit PurL: purL (E7742_00275).
- 1-(5-Phospho-D-ribosyl)-5-amino-4-imidazolecarboxylate <=> 1-(5'-Phosphoribosyl)-5-amino-4-(N-succinocarboxamide)-imidazole. ATP + 1-(5-Phospho-D-ribosyl)-5-amino-4-imidazolecarboxylate + L-Aspartate <=> ADP + Orthophosphate + 1-(5'-Phosphoribosyl)-5-amino-4-(N-succinocarboxamide)-imidazole (R04591, EC 6.3.2.6). Catalysed by phosphoribosylaminoimidazole-succinocarboxamide synthase: E7742_00130.
- 1-(5'-Phosphoribosyl)-5-amino-4-imidazolecarboxamide => 1-(5'-Phosphoribosyl)-5-formamido-4-imidazolecarboxamide. 10-Formyltetrahydrofolate + 1-(5'-Phosphoribosyl)-5-amino-4-imidazolecarboxamide <=> Tetrahydrofolate + 1-(5'-Phosphoribosyl)-5-formamido-4-imidazolecarboxamide (R04560, EC 2.1.2.3). Catalysed by phosphoribosylaminoimidazolecarboxamide formyltransferase / IMP cyclohydrolase: purH (E7742_01755).
- 1-(5'-Phosphoribosyl)-5-formamido-4-imidazolecarboxamide <=> IMP. IMP + H2O <=> 1-(5'-Phosphoribosyl)-5-formamido-4-imidazolecarboxamide (R01127, EC 3.5.4.10). Catalysed by phosphoribosylaminoimidazolecarboxamide formyltransferase / IMP cyclohydrolase: purH.
- IMP => Inosine. IMP + H2O <=> Inosine + Orthophosphate (R01126, EC 3.1.3.5). Catalysed by 5'-nucleotidase: E7742_19910; 5'-nucleotidase: E7742_15335.
- AMP => Adenosine. AMP + H2O <=> Adenosine + Orthophosphate (R00183, EC 3.1.3.5). Catalysed by 5'-nucleotidase: E7742_19910; 5'-nucleotidase: E7742_15335.
- Hypoxanthine => Xanthine. Hypoxanthine + NAD+ + H2O <=> Xanthine + NADH + H+ (R01768, EC 1.17.1.4). Catalysed by xanthine dehydrogenase YagT iron-sulfur-binding subunit: E7742_22130.
- Xanthine => Urate. Xanthine + NAD+ + H2O <=> Urate + NADH + H+ (R02103, EC 1.17.1.4). Catalysed by xanthine dehydrogenase YagT iron-sulfur-binding subunit: E7742_22130.
- GMP => Guanosine. GMP + H2O <=> Guanosine + Orthophosphate (R01227, EC 3.1.3.5). Catalysed by 5'-nucleotidase: E7742_19910; 5'-nucleotidase: E7742_15335.
- Hypoxanthine => IMP. IMP + Diphosphate <=> Hypoxanthine + 5-Phospho-alpha-D-ribose 1-diphosphate (R01132, EC 2.4.2.8). Catalysed by hypoxanthine phosphoribosyltransferase: hpt (E7742_21505).
- dAMP <=> Deoxyadenosine. dAMP + H2O <=> Deoxyadenosine + Orthophosphate (R02088, EC 3.1.3.5). Catalysed by 5'-nucleotidase: E7742_19910; 5'-nucleotidase: E7742_15335.
- Xanthine => Xanthosine 5'-phosphate. Xanthosine 5'-phosphate + Diphosphate <=> Xanthine + 5-Phospho-alpha-D-ribose 1-diphosphate (R02142, EC 2.4.2.8). Catalysed by hypoxanthine phosphoribosyltransferase: hpt.
- Xanthosine 5'-phosphate => Xanthosine. Xanthosine 5'-phosphate + H2O <=> Xanthosine + Orthophosphate (R02719, EC 3.1.3.5). Catalysed by 5'-nucleotidase: E7742_19910; 5'-nucleotidase: E7742_15335.
- ADP => dADP. dADP + Thioredoxin disulfide + H2O <=> Thioredoxin + ADP (R02017, EC 1.17.4.1). Catalysed by ribonucleoside-diphosphate reductase alpha chain: nrdE (E7742_12060).
- Guanine => GMP. GMP + Diphosphate <=> Guanine + 5-Phospho-alpha-D-ribose 1-diphosphate (R01229, EC 2.4.2.8). Catalysed by hypoxanthine phosphoribosyltransferase: hpt.
- GDP => dGDP. dGDP + Thioredoxin disulfide + H2O <=> GDP + Thioredoxin (R02019, EC 1.17.4.1). Catalysed by ribonucleoside-diphosphate reductase alpha chain: nrdE.
- dGTP => dGMP. dGTP + H2O <=> dGMP + Diphosphate (R01855, EC 3.6.1.-). Catalysed by XTP/dITP diphosphohydrolase: rdgB (E7742_04800).
- dGMP <=> Deoxyguanosine. dGMP + H2O <=> Deoxyguanosine + Orthophosphate (R01968, EC 3.1.3.5). Catalysed by 5'-nucleotidase: E7742_19910; 5'-nucleotidase: E7742_15335.
- GTP => Guanosine 3'-diphosphate 5'-triphosphate. ATP + GTP <=> AMP + Guanosine 3'-diphosphate 5'-triphosphate (R00429, EC 2.7.6.5). Catalysed by GTP diphosphokinase / guanosine-3',5'-bis(diphosphate) 3'-diphosphatase: E7742_06305.
- Guanosine 3',5'-bis(diphosphate) <=> GDP. Guanosine 3',5'-bis(diphosphate) + H2O <=> GDP + Diphosphate (R00336, EC 3.1.7.2). Catalysed by GTP diphosphokinase / guanosine-3',5'-bis(diphosphate) 3'-diphosphatase: E7742_06305.
- ITP => IMP. ITP + H2O <=> IMP + Diphosphate (R00720, EC 3.6.1.66). Catalysed by XTP/dITP diphosphohydrolase: rdgB.
- XTP => Xanthosine 5'-phosphate. XTP + H2O <=> Xanthosine 5'-phosphate + Diphosphate (R02720, EC 3.6.1.66). Catalysed by XTP/dITP diphosphohydrolase: rdgB.
- dITP => 2'-Deoxyinosine 5'-phosphate. dITP + H2O <=> 2'-Deoxyinosine 5'-phosphate + Diphosphate (R03531, EC 3.6.1.66). Catalysed by XTP/dITP diphosphohydrolase: rdgB.
- Sulfate => Adenylyl sulfate. ATP + Sulfate <=> Diphosphate + Adenylyl sulfate (R00529, EC 2.7.7.4). Catalysed by bifunctional enzyme CysN/CysC: cysC (E7742_04490), cysN (E7742_19640); sulfate adenylyltransferase subunit 1: E7742_10535.
- Adenylyl sulfate => 3'-Phosphoadenylyl sulfate. ATP + Adenylyl sulfate <=> ADP + 3'-Phosphoadenylyl sulfate (R00509, EC 2.7.1.25). Catalysed by bifunctional enzyme CysN/CysC: cysC, cysN.

[Modules complete in this genome]
- De novo purine biosynthesis, PRPP + glutamine => IMP (M00048)
